One subsystem of Hyphomicrobium-nitrativorans (paromita98/RECONSTRUCTION-OF-GENOME-SCALE-METABOLIC-MODEL), a genome-scale metabolic model of Hyphomicrobium nitrativorans: 8 reactions and 5 genes.

1. 4-hydroxybenzaldehyde:NAD+ oxidoreductase, EC 1.2.1.28
   H2O + NAD + p-Hydroxybenzaldehyde <=> 2 H+ + NADH + 4-Hydroxybenzoate  (cytosol)
   Genes: NC_022997_1_1481145_1479727 or NC_022997_1_2432371_2430950 or NC_022997_1_2652127_2653641

2. Benzaldehyde:NAD+ oxidoreductase, EC 1.2.1.29
   H2O + NAD + Benzaldehyde <=> 2 H+ + NADH + Benzoate  (cytosol)
   Genes: NC_022997_1_1481139_1479727 or NC_022997_1_2173845_2172439 or NC_022997_1_2432371_2430950

3. Phenylethylalcohol:NAD+ oxidoreductase, EC 1.1.1.1
   NAD + 2-phenylethanol <=> H+ + NADH + alpha-Tolualdehyde  (cytosol)

4. 4-Hydroxyphenylethanol:NAD+ oxidoreductase, EC 1.1.1.1
   NAD + Tyrosol <=> H+ + NADH + 4-Hydroxyphenylacetaldehyde  (cytosol)

5. p-Methylbenzaldehyde:NADP+ oxidoreductase, EC 1.2.1.28
   H2O + NADP + p-Tolualdehyde <=> 2 H+ + NADPH + Toluate  (cytosol)
   Genes: NC_022997_1_1481145_1479727

6. rxn03934, EC 1.2.1.28
   H2O + NADP + o-Tolualdehyde <=> 2 H+ + NADPH + o-Toluate  (cytosol)
   Genes: NC_022997_1_1481145_1479727

7. rxn03935, EC 1.2.1.28
   H2O + NADP + m-Tolualdehyde <=> 2 H+ + NADPH + m-toluate  (cytosol)
   Genes: NC_022997_1_1481145_1479727

8. 3-hydroxybenzaldehyde:NAD+ oxidoreductase, EC 1.2.1.28
   H2O + NAD + 3-Hydroxybenzaldehyde <=> 2 H+ + NADH + 3-Hydroxybenzoate  (cytosol)
   Genes: NC_022997_1_1481145_1479727 or NC_022997_1_2432371_2430950 or NC_022997_1_2652127_2653641

Genes: NC_022997_1_1481145_1479727, NC_022997_1_2432371_2430950, NC_022997_1_2652127_2653641, NC_022997_1_1481139_1479727, NC_022997_1_2173845_2172439

Subsystem: 1,4-dimethylbenzene degradation to 4-methylbenzoate